Lactobacillus plantarum strain DSM 2601 (Tjmoutinho/Lactobacillus): Exchange and demand reactions
Organism: Lactiplantibacillus plantarum
103 reactions.

Boundary reactions, extracellular, both ways: H+; L-methionine R-oxide; Pb; Glycine; L-alanylglycine; ala-L-Thr-L; ala-L-glu-L; Salicin; Cd2+; GLUM; D-Fructose; Glycerol-3-phosphate; H2O; L-Glutamate; Na+; Cu2+; L-Arabinose; D-Mannitol; Cys-Gly; GLCN; NH3; Fe2+; Maltose; Glycerol; Gly-Met; Phosphate; L-Methionine; Choline sulfate; Zn2+; Choline; ala-L-asp-L; Sucrose; Dulcose; Gly-Phe; D-Serine; L-Serine; Xylose; Ferrichrome; D-Methionine; N-Acetyl-D-glucosamine; Butyro-betaine; Gly-Cys; Ursin; XAN; Gly-Gln; Allantoin; Riboflavin; Sorbitol; D-Alanine; Galactose; Cytosine; Mg; L-Malate; D-Mannose; Thiamin; L-Lactate; L-Lysine; BET; Gly-Tyr; fe3; Mn2+; Co2+; ARSENOBETAINE; L-Methionine S-oxide; 2-Oxoglutarate; Hg2+; Ala-Leu; gly-asp-L; D-Glucose; Citrate; Succinate; TRHL; D-Ribose; HYXN; crotonobetaine; gly-pro-L; Gly-Leu; BIOT; O2; gly-glu-L; Ala-Gln; Uracil; L-Glutamine; met-L-ala-L; gly-asn-L; K+; Ala-His; CELB; CO2; Ca2+; L-Isoleucine; Nicotinamide ribonucleotide; Lanosterol; L-Valine; Heme; Menaquinone 7; Folate; Sulfate; Cl-; PAN; ocdca; Spermidine.

Boundary reactions, cytosol, both ways: Biomass.